One subsystem of AGORA2 Lachnospira nov ERR1022394, a genome-scale metabolic model of Lachnospira nov ERR1022394, version 2.01: 6 reactions and 6 genes.
Reactions are grouped by the subsystem they have in other AGORA2 strains.

1. fumarate reductase, EC 1.3.99.1
   Fumarate + Menaquinol 8 → Menaquinone 8 + Succinate  (cytoplasm)
   MetaNetX MNXR26704

2. fumarate reductase, EC 1.3.99.1
   2-Demethylmenaquinol 8 + Fumarate → 2-Demethylmenaquinone 8 + Succinate  (cytoplasm)
   MetaNetX MNXR69006

3. fumarate reductase, EC 1.3.99.1
   Fumarate + Ubiquinol-8 → Ubiquinone-8 + Succinate  (cytoplasm)

4. Fumarase, EC 4.2.1.2
   Fumarate + Water ⇌ L-malate  (cytoplasm)
   Genes: ERR1022394.contigs.RAST.CDS.690 or ERR1022394.contigs.RAST.CDS.691
   Rhea 12463; KEGG R01082; MetaNetX MNXR99705

5. Oxaloacetate synthase, reversible, EC 2.3.3.1, 2.3.3.3, 4.1.3.7
   Citrate + Coenzyme A + proton ⇌ Acetyl-CoA + Water + Oxaloacetate  (cytoplasm)
   Genes: ERR1022394.contigs.RAST.CDS.1259 or ERR1022394.contigs.RAST.CDS.876 or ERR1022394.contigs.RAST.CDS.108
   MetaNetX MNXR1298

6. phosphoenolpyruvate carboxykinase, EC 4.1.1.49
   ATP + Oxaloacetate ⇌ ADP + Carbon dioxide + Phosphoenolpyruvate  (cytoplasm)
   Genes: ERR1022394.contigs.RAST.CDS.2937
   MetaNetX MNXR4383

Subsystem: Citric acid cycle